Lactobacillus plantarum strain Nizo2802 (Tjmoutinho/Lactobacillus): Peptidoglycan biosynthesis
Organism: Lactiplantibacillus plantarum
7 reactions and 5 genes.
The model file names no subsystems; reactions are grouped by the subsystem or pathway that their identifiers have in BiGG, VMH, KEGG or MetaCyc, so a group may be only a fragment of its pathway.

- ATP + L-Lysine + UDP-N-acetylmuramoyl-L-alanyl-D-glutamate <=> ADP + Phosphate + H+ + UDP-N-acetylmuramoyl-L-alanyl-D-glutamyl-L-lysine in the cytosol. UDP-N-acetylmuramoyl-L-alanyl-D-glutamate:L-lysine gamma-ligase (ADP-forming) (EC 6.3.2.7), encoded by 1590_._214_._peg_._2729.
- H2O + Bactoprenyl diphosphate => Phosphate + 2 H+ + Undecaprenylphosphate in the cytosol. Undecaprenyl-diphosphate phosphohydrolase (EC 3.6.1.27), encoded by 1590_._214_._peg_._577.
- Undecaprenylphosphate + UDPMurAc(oyl-L-Ala-D-gamma-Glu-L-Lys-D-Ala-D-Ala) <=> UMP + MurAc(oyl-L-Ala-D-gamma-Glu-L-Lys-D-Ala-D-Ala)-diphospho- undecaprenol in the cytosol. UDPMurAc(oyl-L-Ala-D-gamma-Glu-L-Lys-D-Ala-D-Ala):undecaprenyl-phosphate phospho-N-acetylmuramoyl-pentapeptide-transferase (EC 2.7.8.13), encoded by 1590_._214_._peg_._873.
- Undecaprenylphosphate + UDP-N-acetylmuramoyl-L-alanyl-D-glutamyl-6-carboxy-L-lysyl-D-alanyl- D-alanine <=> UMP + Undecaprenyl-diphospho-N-acetylmuramoyl-L-alanyl-D-glutamyl-meso-2-6-diaminopimeloyl-D-alanyl-D-alanine in the cytosol. UDP-N-acetylmuramoyl-L-alanyl-gamma-D-glutamyl-meso-2,6-diaminopimeloyl-D-alanyl-D-alanine:undecaprenyl-phosphate phospho-N-acetylmuramoyl-pentapeptide-transferase (EC 2.7.8.13), encoded by 1590_._214_._peg_._873.
- UDP-N-acetylglucosamine + Undecaprenyl-diphospho-N-acetylmuramoyl-L-alanyl-D-glutamyl-meso-2-6-diaminopimeloyl-D-alanyl-D-alanine <=> UDP + Undecaprenyl-diphospho-N-acetylmuramoyl--N-acetylglucosamine-L-ala-D-glu-meso-2-6-diaminopimeloyl-D-ala-D-ala in the cytosol. UDP-N-acetyl-D-glucosamine:undecaprenyl-diphospho-N-acetylmuramoyl-L-alanyl-gamma-D-glutamyl-meso-2,6-diaminopimeloyl-D-alanyl-D-alanine 4-beta-N-acetylglucosaminlytransferase (EC 2.4.1.227), encoded by 1590_._214_._peg_._871.
- UDP-N-acetylglucosamine + MurAc(oyl-L-Ala-D-gamma-Glu-L-Lys-D-Ala-D-Ala)-diphospho- undecaprenol <=> UDP + Undecaprenyl-diphospho-N-acetylmuramoyl-(N-acetylglucosamine)-L-alanyl-gamma-D-glutamyl-L-lysyl-D-alanyl-D-alanine in the cytosol. UDP-N-acetyl-D-glucosamine:N-acetyl-alpha-D-muramyl(oyl-L-Ala-gamma-D-Glu-L-Lys-D-Ala-D-Ala)-diphosphoundecaprenol 4-beta-N-acetylglucosaminlytransferase (EC 2.4.1.227), encoded by 1590_._214_._peg_._871.
- ATP + NH3 + Undecaprenyl-diphospho-N-acetylmuramoyl-(N-acetylglucosamine)-L-alanyl-gamma-D-glutamyl-L-lysyl-D-alanyl-D-alanine => ADP + Phosphate + H+ + Undecaprenyl-diphospho-N-acetylmuramoyl-(N-acetylglucosamine)-L-alanyl-D-isoglutaminyl-L-lysyl-D-alanyl-D-alanine in the cytosol. Undecaprenyl-diphospho-N-acetylmuramoyl-(N-acetylglucosamine)-L-alanyl-gamma-D-glutamyl-L-lysyl-D-alanyl-D-alanine:ammonia ligase (ADP-forming) (EC 6.3.5.-), encoded by 1590_._214_._peg_._2739.